Pathway: Pentose and glucuronate interconversions - Enterobacter cloacae subsp. dissolvens SDM
KEGG pathway enl00040
Organism: Enterobacter cloacae subsp. dissolvens SDM (Prokaryotes > Bacteria > Enterobacteria > Enterobacter)
Projected from a reference pathway through KEGG orthologs, so not all of it need apply to this organism.
Only part of this genome's gene assignments is listed here.
Class: Metabolism > Carbohydrate metabolism

Reactions
UDP-glucose <=> UDP-glucuronate. UDP-glucose + H2O + 2 NAD+ <=> UDP-glucuronate + 2 NADH + 2 H+ (R00286, EC 1.1.1.22). Catalysed by UDPglucose 6-dehydrogenase: A3UG_15075.
D-Xylulose <=> D-Xylulose 5-phosphate. ATP + D-Xylulose <=> ADP + D-Xylulose 5-phosphate (R01639, EC 2.7.1.17). Catalysed by xylulokinase: A3UG_01045.
Pectin => Pectate. Pectin + n H2O <=> n Methanol + Pectate (R02362, EC 3.1.1.11). Catalysed by pectinesterase: A3UG_06680.
D-Glucose 1-phosphate => UDP-glucose. UTP + D-Glucose 1-phosphate <=> Diphosphate + UDP-glucose (R00289, EC 2.7.7.9). Catalysed by UTP--glucose-1-phosphate uridylyltransferase: A3UG_13020, A3UG_15130.
D-Glucuronate <=> D-Fructuronate (R01482, EC 5.3.1.12). Catalysed by glucuronate isomerase: A3UG_10220.
D-Galacturonate <=> D-Tagaturonate (R01983, EC 5.3.1.12). Catalysed by glucuronate isomerase: A3UG_10220.
D-Altronate => 2-Dehydro-3-deoxy-D-gluconate. D-Altronate <=> 2-Dehydro-3-deoxy-D-gluconate + H2O (R01540, EC 4.2.1.7). Catalysed by altronate hydrolase: A3UG_19850.
3-Dehydro-L-gulonate 6-phosphate => L-Xylulose 5-phosphate. 3-Dehydro-L-gulonate 6-phosphate + H+ <=> L-Xylulose 5-phosphate + CO2 (R07125, EC 4.1.1.85). Catalysed by 3-dehydro-L-gulonate-6-phosphate decarboxylase: sgbH (A3UG_00960), ulaD (A3UG_02195).
L-Xylulose <=> L-Xylulose 1-phosphate. ATP + L-Xylulose <=> ADP + L-Xylulose 1-phosphate (R01902, EC 2.7.1.5). Catalysed by rhamnulokinase: rhaB (A3UG_22565).
L-Xylulose 1-phosphate <=> Glycerone phosphate + Glycolaldehyde (R01785, EC 4.1.2.19). Catalysed by rhamnulose-1-phosphate aldolase: A3UG_22575.
D-Xylulose <=> D-Lyxose (R01898, EC 5.3.1.15). Catalysed by D-lyxose ketol-isomerase: A3UG_01670.
4-(4-Deoxy-alpha-D-gluc-4-enuronosyl)-D-galacturonate => 5-Dehydro-4-deoxy-D-glucuronate. 4-(4-Deoxy-alpha-D-gluc-4-enuronosyl)-D-galacturonate <=> 2 5-Dehydro-4-deoxy-D-glucuronate (R04382, EC 4.2.2.6). Catalysed by oligogalacturonide lyase: A3UG_18445.
Digalacturonate => 4-Deoxy-L-threo-hex-4-enopyranuronate. Digalacturonate <=> 4-Deoxy-L-threo-hex-4-enopyranuronate + D-Galacturonate (R13198, EC 4.2.2.6). Catalysed by oligogalacturonide lyase: A3UG_18445.
4-Deoxy-L-threo-hex-4-enopyranuronate <=> 5-Dehydro-4-deoxy-D-glucuronate (R13196, EC 4.2.99.25). Catalysed by unsaturated pyranuronate lyase: A3UG_18400.
D-Ribulose 5-phosphate <=> D-Xylulose 5-phosphate (R01529, EC 5.1.3.1). Catalysed by ribulose-phosphate 3-epimerase: A3UG_21105.
L-Ribulose 5-phosphate <=> L-Xylulose 5-phosphate (R03244, EC 5.1.3.22). Catalysed by L-ribulose-5-phosphate 3-epimerase: A3UG_02200.
L-Ribulose 5-phosphate <=> D-Xylulose 5-phosphate (R05850, EC 5.1.3.4). Catalysed by L-ribulose-5-phosphate 4-epimerase: sgbE (A3UG_00950), sgaE (A3UG_02205), araD (A3UG_03525).
